A KEGG organism pathway
Organism: Mycolicibacterium mucogenicum (Prokaryotes > Bacteria > Actinomycetota > Mycolicibacterium)
Projected from a reference pathway through KEGG orthologs, so not all of it need apply to this organism.
Only part of this genome's gene assignments is listed here. (part 2 of 6)

## Reaction sequence 9
5) New starting compound: CDP <=> dCDP. dCDP + Thioredoxin disulfide + H2O <=> Thioredoxin + CDP (R02024, EC 1.17.4.1). Catalysed by ribonucleoside-diphosphate reductase alpha chain: nrdE; ribonucleoside-diphosphate reductase beta chain: nrdF.
6) dCDP <=> dCTP. ATP + dCDP <=> ADP + dCTP (R02326, EC 2.7.4.6). Catalysed by nucleoside-diphosphate kinase: ndk.
7) New starting compound: UDP <=> dUDP. dUDP + Thioredoxin disulfide + H2O <=> Thioredoxin + UDP (R02018, EC 1.17.4.1). Catalysed by ribonucleoside-diphosphate reductase alpha chain: nrdE; ribonucleoside-diphosphate reductase beta chain: nrdF.
8) dUDP <=> dUTP. ATP + dUDP <=> ADP + dUTP (R02331, EC 2.7.4.6). Catalysed by nucleoside-diphosphate kinase: ndk.

## Reaction sequence 10
1) L-Glutamyl-tRNA(Glu) <=> (S)-4-Amino-5-oxopentanoate. Reaction R04109 (C1S78_023940), as in step 1 of reaction sequence 8.
2) (S)-4-Amino-5-oxopentanoate <=> 5-Aminolevulinate. Reaction R02272 (C1S78_002525, hemL), as in step 2 of reaction sequence 8.
3) 5-Aminolevulinate <=> Porphobilinogen. Reaction R00036 (hemB), as in step 3 of reaction sequence 8.
4) Porphobilinogen <=> Hydroxymethylbilane. Reaction R00084 (hemC), as in step 4 of reaction sequence 8.
5) Hydroxymethylbilane <=> Uroporphyrinogen III. Reaction R03165 (C1S78_001440, C1S78_023930), as in step 5 of reaction sequence 8.
6) Uroporphyrinogen III <=> Precorrin 2. 2 S-Adenosyl-L-methionine + Uroporphyrinogen III <=> 2 S-Adenosyl-L-homocysteine + Precorrin 2 (R03194, EC 2.1.1.107). Catalysed by uroporphyrin-III C-methyltransferase / precorrin-2 dehydrogenase / sirohydrochlorin ferrochelatase: cobA (C1S78_011580); uroporphyrinogen III methyltransferase / synthase: C1S78_023930.
7) Precorrin 2 <=> Sirohydrochlorin. Precorrin 2 + NAD+ <=> Sirohydrochlorin + NADH + H+ (R03947, EC 1.3.1.76). Catalysed by uroporphyrin-III C-methyltransferase / precorrin-2 dehydrogenase / sirohydrochlorin ferrochelatase: cobA.
8) Sirohydrochlorin <=> Siroheme. Siroheme + 2 H+ <=> Fe2+ + Sirohydrochlorin (R02864, EC 4.99.1.4). Catalysed by uroporphyrin-III C-methyltransferase / precorrin-2 dehydrogenase / sirohydrochlorin ferrochelatase: cobA.

## Reaction sequence 11 (genes listed for only part of it)
1) L-Aspartate <=> 4-Phospho-L-aspartate. Reaction R00480.
2) 4-Phospho-L-aspartate <=> L-Aspartate 4-semialdehyde. L-Aspartate 4-semialdehyde + Orthophosphate + NADP+ <=> 4-Phospho-L-aspartate + NADPH + H+ (R02291, EC 1.2.1.11). Catalysed by aspartate-semialdehyde dehydrogenase: C1S78_026830.
3) L-Aspartate 4-semialdehyde <=> (2S,4S)-4-Hydroxy-2,3,4,5-tetrahydrodipicolinate. L-Aspartate 4-semialdehyde + Pyruvate <=> (2S,4S)-4-Hydroxy-2,3,4,5-tetrahydrodipicolinate + H2O (R10147, EC 4.3.3.7). Catalysed by 4-hydroxy-tetrahydrodipicolinate synthase: C1S78_005785.
4) (2S,4S)-4-Hydroxy-2,3,4,5-tetrahydrodipicolinate <=> 2,3,4,5-Tetrahydrodipicolinate. Reaction R04198 or R04199.
5) 2,3,4,5-Tetrahydrodipicolinate <=> N-Succinyl-2-L-amino-6-oxoheptanedioate. Succinyl-CoA + 2,3,4,5-Tetrahydrodipicolinate + H2O <=> CoA + N-Succinyl-2-L-amino-6-oxoheptanedioate (R04365, EC 2.3.1.117). Catalysed by 2,3,4,5-tetrahydropyridine-2,6-dicarboxylate N-succinyltransferase: dapD (C1S78_005985).
6) N-Succinyl-2-L-amino-6-oxoheptanedioate <=> N-Succinyl-LL-2,6-diaminoheptanedioate. N-Succinyl-LL-2,6-diaminoheptanedioate + 2-Oxoglutarate <=> N-Succinyl-2-L-amino-6-oxoheptanedioate + L-Glutamate (R04475, EC 2.6.1.17). Catalysed by acetylornithine/N-succinyldiaminopimelate aminotransferase: C1S78_016545; N-succinyldiaminopimelate aminotransferase: C1S78_003300.
7) N-Succinyl-LL-2,6-diaminoheptanedioate <=> LL-2,6-Diaminoheptanedioate. N-Succinyl-LL-2,6-diaminoheptanedioate + H2O <=> Succinate + LL-2,6-Diaminoheptanedioate (R02734, EC 3.5.1.18). Catalysed by succinyl-diaminopimelate desuccinylase: C1S78_006010, C1S78_019655.
8) LL-2,6-Diaminoheptanedioate <=> meso-2,6-Diaminoheptanedioate (R02735, EC 5.1.1.7). Catalysed by diaminopimelate epimerase: C1S78_012080.
9) meso-2,6-Diaminoheptanedioate <=> L-Lysine. meso-2,6-Diaminoheptanedioate <=> L-Lysine + CO2 (R00451, EC 4.1.1.20). Catalysed by diaminopimelate decarboxylase: C1S78_004735.

## Reaction sequence 12
1) Ammonia <=> L-Glutamine. ATP + L-Glutamate + Ammonia <=> ADP + Orthophosphate + L-Glutamine (R00253, EC 6.3.1.2). Catalysed by glutamine synthetase: C1S78_008290, glnA (C1S78_009425), glnA (C1S78_009460), C1S78_014930, glnT (C1S78_021870), C1S78_029180.
2) L-Glutamine <=> Carbamoyl phosphate. 2 ATP + L-Glutamine + HCO3- + H2O <=> 2 ADP + Orthophosphate + L-Glutamate + Carbamoyl phosphate (R00575, EC 6.3.5.5). Catalysed by carbamoyl-phosphate synthase large subunit: carB (C1S78_013185); carbamoyl-phosphate synthase small subunit: carA (C1S78_013180).
3) Carbamoyl phosphate <=> L-Citrulline. Carbamoyl phosphate + L-Ornithine <=> Orthophosphate + L-Citrulline (R01398, EC 2.1.3.3). Catalysed by ornithine carbamoyltransferase: argF (C1S78_016540).
4) L-Citrulline <=> N-(L-Arginino)succinate. ATP + L-Citrulline + L-Aspartate <=> AMP + Diphosphate + N-(L-Arginino)succinate (R01954, EC 6.3.4.5). Catalysed by argininosuccinate synthase: C1S78_016530.
5) N-(L-Arginino)succinate <=> L-Arginine. N-(L-Arginino)succinate <=> Fumarate + L-Arginine (R01086, EC 4.3.2.1). Catalysed by argininosuccinate lyase: argH (C1S78_016525).
6) L-Arginine <=> CO2 + Ammonia. L-Arginine + 2 H2O <=> L-Ornithine + CO2 + 2 Ammonia (R13308, EC 3.5.3.27). Catalysed by arginine dihydrolase: C1S78_023045.

## Reaction sequence 13
1) L-Glutamate <=> N-Acetyl-L-glutamate. Acetyl-CoA + L-Glutamate <=> CoA + N-Acetyl-L-glutamate (R00259, EC 2.3.1.1). Catalysed by amino-acid N-acetyltransferase: C1S78_011965; glutamate N-acetyltransferase / amino-acid N-acetyltransferase: argJ (C1S78_016555); N-acetylglutamate synthase: C1S78_024500.
2) N-Acetyl-L-glutamate <=> N-Acetyl-L-glutamate 5-phosphate. ATP + N-Acetyl-L-glutamate <=> ADP + N-Acetyl-L-glutamate 5-phosphate (R02649, EC 2.7.2.8). Catalysed by acetylglutamate kinase: argB (C1S78_016550).
3) N-Acetyl-L-glutamate 5-phosphate <=> N-Acetyl-L-glutamate 5-semialdehyde. N-Acetyl-L-glutamate 5-semialdehyde + Orthophosphate + NADP+ <=> N-Acetyl-L-glutamate 5-phosphate + NADPH + H+ (R03443, EC 1.2.1.38). Catalysed by N-acetyl-gamma-glutamyl-phosphate reductase: C1S78_016560.
4) N-Acetyl-L-glutamate 5-semialdehyde <=> N-Acetylornithine. N-Acetylornithine + 2-Oxoglutarate <=> N-Acetyl-L-glutamate 5-semialdehyde + L-Glutamate (R02283, EC 2.6.1.11). Catalysed by acetylornithine/N-succinyldiaminopimelate aminotransferase: C1S78_016545.
5) N-Acetylornithine <=> L-Ornithine. N-Acetylornithine + L-Glutamate <=> L-Ornithine + N-Acetyl-L-glutamate (R02282, EC 2.3.1.35). Catalysed by glutamate N-acetyltransferase / amino-acid N-acetyltransferase: argJ.

## Reaction sequence 14
1) Pimeloyl-[acyl-carrier protein] <=> 8-Amino-7-oxononanoate. Pimeloyl-[acyl-carrier protein] + L-Alanine <=> 8-Amino-7-oxononanoate + Acyl-carrier protein + CO2 (R10124, EC 2.3.1.47). Catalysed by 8-amino-7-oxononanoate synthase: C1S78_017215.
2) New starting compound: Pimeloyl-CoA <=> 8-Amino-7-oxononanoate. Pimeloyl-CoA + L-Alanine <=> 8-Amino-7-oxononanoate + CoA + CO2 (R03210, EC 2.3.1.47). Catalysed by 8-amino-7-oxononanoate synthase: C1S78_017215.
3) 8-Amino-7-oxononanoate <=> 7,8-Diaminononanoate. S-Adenosyl-L-methionine + 8-Amino-7-oxononanoate <=> S-Adenosyl-4-methylthio-2-oxobutanoate + 7,8-Diaminononanoate (R03231, EC 2.6.1.62). Catalysed by adenosylmethionine---8-amino-7-oxononanoate aminotransferase: C1S78_017220.
4) 7,8-Diaminononanoate <=> Dethiobiotin. ATP + 7,8-Diaminononanoate + CO2 <=> ADP + Orthophosphate + Dethiobiotin (R03182, EC 6.3.3.3). Catalysed by dethiobiotin synthetase: bioD (C1S78_017210).
5) Dethiobiotin <=> Biotin. Dethiobiotin + Sulfur donor + 2 S-Adenosyl-L-methionine + 2 e- + 2 H+ <=> Biotin + 2 L-Methionine + 2 5'-Deoxyadenosine (R01078, EC 2.8.1.6). Catalysed by biotin synthase: bioB (C1S78_017195).

## Reaction sequence 15 (genes listed for only part of it)
1) Xanthine <=> Urate. Xanthine + NAD+ + H2O <=> Urate + NADH + H+ (R02103, EC 1.17.1.4). Catalysed by xanthine dehydrogenase YagT iron-sulfur-binding subunit: C1S78_003085, C1S78_021685.
2) Urate <=> 5-Hydroxyisourate. Urate + Oxygen + H2O <=> 5-Hydroxyisourate + Hydrogen peroxide (R02106, EC 1.7.3.3). Catalysed by urate oxidase: pucL (C1S78_010080).
3) 5-Hydroxyisourate <=> 5-Hydroxy-2-oxo-4-ureido-2,5-dihydro-1H-imidazole-5-carboxylate. 5-Hydroxyisourate + H2O <=> 5-Hydroxy-2-oxo-4-ureido-2,5-dihydro-1H-imidazole-5-carboxylate (R06601, EC 3.5.2.17). Catalysed by 5-hydroxyisourate hydrolase: uraH (C1S78_010070).
4) 5-Hydroxy-2-oxo-4-ureido-2,5-dihydro-1H-imidazole-5-carboxylate <=> (S)-Allantoin. Reaction R06604.
5) (S)-Allantoin <=> Allantoate. (S)-Allantoin + H2O <=> Allantoate (R02425, EC 3.5.2.5). Catalysed by allantoinase: allB (C1S78_017645); allantoinase: puuE (C1S78_003335).
6) Allantoate <=> Urea. Allantoate + H2O <=> (S)-Ureidoglycolate + Urea (R02422, EC 3.5.3.4). Catalysed by allantoicase: C1S78_003340, alc (C1S78_017635).

## Reaction sequence 16
1) L-Glutamate <=> 4-Aminobutanoate. L-Glutamate <=> 4-Aminobutanoate + CO2 (R00261, EC 4.1.1.15). Catalysed by glutamate decarboxylase: C1S78_022245.
2) 4-Aminobutanoate <=> Succinate semialdehyde. 4-Aminobutanoate + 2-Oxoglutarate <=> Succinate semialdehyde + L-Glutamate (R01648, EC 2.6.1.19). Catalysed by 4-aminobutyrate aminotransferase / (S)-3-amino-2-methylpropionate transaminase / 5-aminovalerate transaminase: gabT (C1S78_010340).
3) Succinate semialdehyde <=> Succinate. Succinate semialdehyde + NAD+ + H2O <=> Succinate + NADH + H+ (R00713, EC 1.2.1.16). Catalysed by succinate-semialdehyde dehydrogenase / glutarate-semialdehyde dehydrogenase: C1S78_004250, C1S78_010335, C1S78_016040, C1S78_021375. Alternatively: Succinate semialdehyde + NADP+ + H2O <=> Succinate + NADPH + H+ (R00714, EC 1.2.1.16, 1.2.1.79). Catalysed by succinate-semialdehyde dehydrogenase / glutarate-semialdehyde dehydrogenase: C1S78_004250, C1S78_010335, C1S78_016040, C1S78_021375.

## Reaction sequence 17 (genes listed for only part of it)
1) Oxaloacetate + Acetyl-CoA <=> Citrate. Citrate + CoA <=> Acetyl-CoA + H2O + Oxaloacetate (R00351, EC 2.3.3.1). Catalysed by citrate synthase: C1S78_003565, C1S78_003585, C1S78_025880.
2) Citrate <=> Isocitrate. Citrate <=> cis-Aconitate + H2O (R01325, EC 4.2.1.3). Catalysed by aconitate hydratase: acnA (C1S78_013615). Then: Isocitrate <=> cis-Aconitate + H2O (R01900, EC 4.2.1.3). Catalysed by aconitate hydratase: acnA. Alternatively: Citrate <=> Isocitrate (R01324, EC 4.2.1.3). Catalysed by aconitate hydratase: acnA.
3) Isocitrate <=> 2-Oxoglutarate. Reaction R01899 then R00268 or R00267 or R00709.

## Reaction sequence 18 (genes listed for only part of it)
1) 2-Oxoglutarate + Enzyme N6-(lipoyl)lysine => [Dihydrolipoyllysine-residue succinyltransferase] S-succinyldihydrolipoyllysine. 2-Oxoglutarate + Thiamin diphosphate <=> 3-Carboxy-1-hydroxypropyl-ThPP + CO2 (R00621, EC 1.2.4.2). Catalysed by multifunctional 2-oxoglutarate metabolism enzyme: C1S78_006280. Then: 3-Carboxy-1-hydroxypropyl-ThPP + Enzyme N6-(lipoyl)lysine <=> [Dihydrolipoyllysine-residue succinyltransferase] S-succinyldihydrolipoyllysine + Thiamin diphosphate (R03316, EC 1.2.4.2). Catalysed by multifunctional 2-oxoglutarate metabolism enzyme: C1S78_006280. Alternatively: 2-Oxoglutarate + Enzyme N6-(lipoyl)lysine <=> [Dihydrolipoyllysine-residue succinyltransferase] S-succinyldihydrolipoyllysine + CO2 (R01700, EC 1.2.4.2). Catalysed by multifunctional 2-oxoglutarate metabolism enzyme: C1S78_006280.
2) [Dihydrolipoyllysine-residue succinyltransferase] S-succinyldihydrolipoyllysine => Succinyl-CoA + Enzyme N6-(dihydrolipoyl)lysine. Succinyl-CoA + Enzyme N6-(dihydrolipoyl)lysine <=> CoA + [Dihydrolipoyllysine-residue succinyltransferase] S-succinyldihydrolipoyllysine (R02570, EC 2.3.1.61). Catalysed by multifunctional 2-oxoglutarate metabolism enzyme: C1S78_006280.
3) Enzyme N6-(dihydrolipoyl)lysine <=> Enzyme N6-(lipoyl)lysine. Enzyme N6-(dihydrolipoyl)lysine + NAD+ <=> Enzyme N6-(lipoyl)lysine + NADH + H+ (R07618, EC 1.8.1.4). Catalysed by dihydrolipoyl dehydrogenase: lpdA (C1S78_014130), lpdA (C1S78_024170).
* Alternative to steps 1-2: 2-Oxoglutarate <=> Succinyl-CoA. 2 Reduced ferredoxin + Succinyl-CoA + CO2 + 2 H+ <=> 2 Oxidized ferredoxin + 2-Oxoglutarate + CoA (R01197, EC 1.2.7.11, 1.2.7.3). Catalysed by 2-oxoglutarate/2-oxoacid ferredoxin oxidoreductase subunit alpha: C1S78_008040; 2-oxoglutarate/2-oxoacid ferredoxin oxidoreductase subunit beta: C1S78_008045.
4) Succinyl-CoA <=> Succinate. ATP + Succinate + CoA <=> ADP + Orthophosphate + Succinyl-CoA (R00405, EC 6.2.1.5). Catalysed by succinyl-CoA synthetase alpha subunit: sucD (C1S78_004280); succinyl-CoA synthetase beta subunit: sucC (C1S78_004275).
5) Succinate <=> Fumarate. Quinone + Succinate <=> Hydroquinone + Fumarate (R02164, EC 1.3.5.1). Catalysed by succinate dehydrogenase flavoprotein subunit: C1S78_001395; succinate dehydrogenase iron-sulfur subunit: C1S78_021015; succinate dehydrogenase cytochrome b subunit: sdhC (C1S78_021000).
6) Fumarate <=> (S)-Malate. Reaction R01082.
7) (S)-Malate <=> Oxaloacetate. Reaction R00342 or R00361.

## Reaction sequence 19
1) Glycine + Lipoylprotein <=> [Protein]-S8-aminomethyldihydrolipoyllysine + CO2 (R03425, EC 1.4.4.2). Catalysed by glycine cleavage system P protein (glycine dehydrogenase): gcvP (C1S78_014100), gcvP (C1S78_015655).
2) [Protein]-S8-aminomethyldihydrolipoyllysine + Tetrahydrofolate <=> Dihydrolipoylprotein + 5,10-Methylenetetrahydrofolate + Ammonia (R04125, EC 2.1.2.10). Catalysed by glycine cleavage system T protein (aminomethyltransferase): gcvT (C1S78_009520), gcvT (C1S78_014105).
3) Dihydrolipoylprotein <=> Lipoylprotein. Dihydrolipoylprotein + NAD+ <=> Lipoylprotein + NADH + H+ (R03815, EC 1.8.1.4). Catalysed by dihydrolipoyl dehydrogenase: lpdA.
4) From the substrate of step 2: Glycine + Tetrahydrofolate <=> Ammonia + 5,10-Methylenetetrahydrofolate. Glycine + Tetrahydrofolate + NAD+ <=> 5,10-Methylenetetrahydrofolate + Ammonia + CO2 + NADH + H+ (R01221, EC 1.4.1.27). Catalysed by glycine cleavage system P protein (glycine dehydrogenase): gcvP; dihydrolipoyl dehydrogenase: lpdA; glycine cleavage system T protein (aminomethyltransferase): gcvT; glycine cleavage system H protein: gcvH (C1S78_014110), gcvH (C1S78_015680).

## Reaction sequence 20
1) D-Glucose 1-phosphate <=> dTDP-glucose. dTTP + D-Glucose 1-phosphate <=> Diphosphate + dTDP-glucose (R02328, EC 2.7.7.24). Catalysed by glucose-1-phosphate thymidylyltransferase: rfbA (C1S78_001220), rfbA (C1S78_001365).
2) dTDP-glucose <=> dTDP-4-oxo-6-deoxy-D-glucose. dTDP-glucose <=> dTDP-4-oxo-6-deoxy-D-glucose + H2O (R06513, EC 4.2.1.46). Catalysed by dTDP-glucose 4,6-dehydratase: rfbB (C1S78_001370).
3) dTDP-4-oxo-6-deoxy-D-glucose <=> dTDP-4-dehydro-beta-L-rhamnose (R06514, EC 5.1.3.13). Catalysed by dTDP-4-dehydrorhamnose 3,5-epimerase/reductase: rfbD (C1S78_001375).
4) dTDP-4-dehydro-beta-L-rhamnose <=> dTDP-L-rhamnose. dTDP-L-rhamnose + NADP+ <=> dTDP-4-dehydro-beta-L-rhamnose + NADPH + H+ (R02777, EC 1.1.1.133). Catalysed by dTDP-4-dehydrorhamnose 3,5-epimerase/reductase: rfbD.

## Reaction sequence 21
1) Octanoyl-[acp] <=> [Lipoyl-carrier protein E2]-N6-octanoyl-L-lysine. Octanoyl-[acp] + Lipoyl-carrier protein E2 <=> [Lipoyl-carrier protein E2]-N6-octanoyl-L-lysine + Acyl-carrier protein (R12427, EC 2.3.1.181). Catalysed by lipoyl(octanoyl) transferase: lipB (C1S78_009485).
2) [Lipoyl-carrier protein E2]-N6-octanoyl-L-lysine <=> Enzyme N6-(dihydrolipoyl)lysine. [Lipoyl-carrier protein E2]-N6-octanoyl-L-lysine + [Fe-S] cluster scaffold protein carrying a [4Fe-4S]2+ cluster + 2 S-Adenosyl-L-methionine + 2 Reduced [2Fe-2S] ferredoxin + 8 H+ <=> Enzyme N6-(dihydrolipoyl)lysine + [Fe-S] cluster scaffold protein + 2 Hydrogen sulfide + 4 Fe2+ + 2 L-Methionine + 2 5'-Deoxyadenosine + 2 Oxidized [2Fe-2S] ferredoxin (R12423, EC 2.8.1.8). Catalysed by lipoyl synthase: lipA (C1S78_009480), lipA (C1S78_014125).
3) From the substrate of step 1: Octanoyl-[acp] <=> [Glycine cleavage system H]-N6-octanoyl-L-lysine. Octanoyl-[acp] + Glycine cleavage system H <=> [Glycine cleavage system H]-N6-octanoyl-L-lysine + Acyl-carrier protein (R12428, EC 2.3.1.181). Catalysed by lipoyl(octanoyl) transferase: lipB.
4) [Glycine cleavage system H]-N6-octanoyl-L-lysine <=> Dihydrolipoylprotein. [Glycine cleavage system H]-N6-octanoyl-L-lysine + [Fe-S] cluster scaffold protein carrying a [4Fe-4S]2+ cluster + 2 S-Adenosyl-L-methionine + 2 Reduced [2Fe-2S] ferredoxin + 8 H+ <=> Dihydrolipoylprotein + [Fe-S] cluster scaffold protein + 2 Hydrogen sulfide + 4 Fe2+ + 2 L-Methionine + 2 5'-Deoxyadenosine + 2 Oxidized [2Fe-2S] ferredoxin (R12424, EC 2.8.1.8). Catalysed by lipoyl synthase: lipA.

## Reaction sequence 22 (genes listed for only part of it)
1) UDP <=> dUDP. Reaction R02018 (nrdE, nrdF), as in step 7 of reaction sequence 9.
2) dUDP <=> dUTP. Reaction R02331 (ndk), as in step 8 of reaction sequence 9.
3) dUTP <=> dUMP. dUTP + H2O <=> dUMP + Diphosphate (R02100, EC 3.6.1.23). Catalysed by dUTP diphosphatase: dut (C1S78_012235).
4) dUMP <=> dTMP. Reaction R02101 or R06613.
5) dTMP <=> dTDP. Reaction R02094.
6) dTDP <=> dTTP. ATP + dTDP <=> ADP + dTTP (R02093, EC 2.7.4.6). Catalysed by nucleoside-diphosphate kinase: ndk.

## Reaction sequence 23 (genes listed for only part of it)
1) D-Fructose 6-phosphate <=> D-Glucosamine 6-phosphate. L-Glutamine + D-Fructose 6-phosphate <=> L-Glutamate + D-Glucosamine 6-phosphate (R00768, EC 2.6.1.16). Catalysed by glutamine---fructose-6-phosphate transaminase (isomerizing): glmS (C1S78_014640), C1S78_021230, glmS (C1S78_022285).
2) D-Glucosamine 6-phosphate <=> alpha-D-Glucosamine 1-phosphate. Reaction R02060.
3) alpha-D-Glucosamine 1-phosphate <=> N-Acetyl-alpha-D-glucosamine 1-phosphate. Acetyl-CoA + alpha-D-Glucosamine 1-phosphate <=> CoA + N-Acetyl-alpha-D-glucosamine 1-phosphate (R05332, EC 2.3.1.157). Catalysed by bifunctional UDP-N-acetylglucosamine pyrophosphorylase / glucosamine-1-phosphate N-acetyltransferase: glmU (C1S78_004720).
4) N-Acetyl-alpha-D-glucosamine 1-phosphate <=> UDP-N-acetyl-alpha-D-glucosamine. UTP + N-Acetyl-alpha-D-glucosamine 1-phosphate <=> Diphosphate + UDP-N-acetyl-alpha-D-glucosamine (R00416, EC 2.7.7.23). Catalysed by bifunctional UDP-N-acetylglucosamine pyrophosphorylase / glucosamine-1-phosphate N-acetyltransferase: glmU.
5) UDP-N-acetyl-alpha-D-glucosamine <=> UDP-N-acetyl-3-(1-carboxyvinyl)-D-glucosamine. Phosphoenolpyruvate + UDP-N-acetyl-alpha-D-glucosamine <=> UDP-N-acetyl-3-(1-carboxyvinyl)-D-glucosamine + Orthophosphate (R00660, EC 2.5.1.7). Catalysed by UDP-N-acetylglucosamine 1-carboxyvinyltransferase: murA (C1S78_006865).
6) UDP-N-acetyl-3-(1-carboxyvinyl)-D-glucosamine <=> UDP-N-acetylmuramate. Reaction R03191 or R03192.

## Reaction sequence 24 (genes listed for only part of it)
1) Very-long-chain acyl-CoA <=> Very-long-chain alpha-carboxyacyl-CoA. ATP + Very-long-chain acyl-CoA + HCO3- <=> ADP + Orthophosphate + Very-long-chain alpha-carboxyacyl-CoA (R13256, EC 6.4.1.-). Catalysed by acetyl-CoA/propionyl-CoA/long-chain acyl-CoA carboxylase, biotin carboxylase, biotin carboxyl carrier protein: C1S78_020710.
2) New starting compound: Meromycolic acid <=> Meromycoloyl-[acp Pks13]. Reaction R13274.
3) Meromycoloyl-[acp Pks13] + Very-long-chain alpha-carboxyacyl-CoA + alpha,alpha-Trehalose <=> Trehalose mycolic-beta-ketoester. Reaction R13275.
4) Trehalose mycolic-beta-ketoester <=> Trehalose monomycolate. Reaction R13276.
5) Trehalose monomycolate <=> Trehalose dimycolate. 2 Trehalose monomycolate <=> alpha,alpha-Trehalose + Trehalose dimycolate (R13277, EC 2.3.1.122). Catalysed by diacylglycerol O-acyltransferase / trehalose O-mycolyltransferase / mycolyltransferase Ag85: C1S78_018980, C1S78_028535.
6) From the product of step 4: Trehalose monomycolate <=> mAGP. Trehalose monomycolate + AGP <=> alpha,alpha-Trehalose + mAGP (R13278, EC 2.3.1.-). Catalysed by diacylglycerol O-acyltransferase / trehalose O-mycolyltransferase / mycolyltransferase Ag85: C1S78_018980, C1S78_028535.
7) From the product of step 4: Trehalose monomycolate + D-Glucose <=> Glucose monomycolate. Trehalose monomycolate + D-Glucose <=> alpha,alpha-Trehalose + Glucose monomycolate (R13280, EC 2.3.1.-). Catalysed by diacylglycerol O-acyltransferase / trehalose O-mycolyltransferase / mycolyltransferase Ag85: C1S78_018980, C1S78_028535.

## Reaction sequence 25 (genes listed for only part of it)
1) IMP <=> N6-(1,2-Dicarboxyethyl)-AMP. GTP + IMP + L-Aspartate <=> GDP + Orthophosphate + N6-(1,2-Dicarboxyethyl)-AMP (R01135, EC 6.3.4.4). Catalysed by adenylosuccinate synthase: C1S78_024930.
2) N6-(1,2-Dicarboxyethyl)-AMP <=> AMP. N6-(1,2-Dicarboxyethyl)-AMP <=> Fumarate + AMP (R01083, EC 4.3.2.2). Catalysed by adenylosuccinate lyase: C1S78_002370.
3) AMP => ADP. Reaction R00127 or R00333.
4) ADP <=> ATP. ATP + NDP <=> ADP + Nucleoside triphosphate (R00331, EC 2.7.4.6). Catalysed by nucleoside-diphosphate kinase: ndk.

## Reaction sequence 26 (genes listed for only part of it)
1) L-Valine <=> 3-Methyl-2-oxobutanoic acid. Reaction R01214 (C1S78_009525), as in step 5 of reaction sequence 3.
2) 3-Methyl-2-oxobutanoic acid <=> 2-Dehydropantoate. 5,10-Methylenetetrahydrofolate + 3-Methyl-2-oxobutanoic acid + H2O <=> Tetrahydrofolate + 2-Dehydropantoate (R01226, EC 2.1.2.11). Catalysed by 3-methyl-2-oxobutanoate hydroxymethyltransferase: panB (C1S78_009390).
3) 2-Dehydropantoate <=> (R)-Pantoate. Reaction R02472.
4) New starting compound: L-Aspartate <=> beta-Alanine. L-Aspartate <=> beta-Alanine + CO2 (R00489, EC 4.1.1.11, 4.1.1.15). Catalysed by aspartate 1-decarboxylase: C1S78_025940; glutamate decarboxylase: C1S78_022245.
5) (R)-Pantoate + beta-Alanine <=> Pantothenate. Reaction R02473.

## Reaction sequence 27 (genes listed for only part of it)
1) Pantothenate <=> D-4'-Phosphopantothenate. Reaction R03018.
2) D-4'-Phosphopantothenate <=> (R)-4'-Phosphopantothenoyl-L-cysteine. CTP + D-4'-Phosphopantothenate + L-Cysteine <=> CMP + Diphosphate + (R)-4'-Phosphopantothenoyl-L-cysteine (R04231, EC 6.3.2.5). Catalysed by phosphopantothenoylcysteine decarboxylase / phosphopantothenate---cysteine ligase: coaBC (C1S78_013225).
3) (R)-4'-Phosphopantothenoyl-L-cysteine <=> Pantetheine 4'-phosphate. (R)-4'-Phosphopantothenoyl-L-cysteine <=> Pantetheine 4'-phosphate + CO2 (R03269, EC 4.1.1.36). Catalysed by phosphopantothenoylcysteine decarboxylase / phosphopantothenate---cysteine ligase: coaBC.
4) Pantetheine 4'-phosphate <=> Dephospho-CoA. ATP + Pantetheine 4'-phosphate <=> Diphosphate + Dephospho-CoA (R03035, EC 2.7.7.3). Catalysed by pantetheine-phosphate adenylyltransferase: coaD (C1S78_010845).
5) Dephospho-CoA <=> CoA. Reaction R00130.

## Reaction sequence 28
1) Propanoyl-CoA <=> (S)-Methylmalonyl-CoA. ATP + Propanoyl-CoA + HCO3- <=> ADP + Orthophosphate + (S)-Methylmalonyl-CoA (R01859, EC 6.4.1.3). Catalysed by propionyl-CoA carboxylase alpha subunit: C1S78_004405; acetyl-CoA/propionyl-CoA/long-chain acyl-CoA carboxylase, biotin carboxylase, biotin carboxyl carrier protein: C1S78_020710; acetyl-CoA/propionyl-CoA carboxylase carboxyl transferase subunit: C1S78_009085.
2) (S)-Methylmalonyl-CoA <=> (R)-Methylmalonyl-CoA. (R)-Methylmalonyl-CoA <=> (S)-Methylmalonyl-CoA (R02765, EC 5.1.99.1). Catalysed by methylmalonyl-CoA/ethylmalonyl-CoA epimerase: mce (C1S78_006920).
3) (R)-Methylmalonyl-CoA <=> Succinyl-CoA (R00833, EC 5.4.99.2). Catalysed by methylmalonyl-CoA mutase: mutA (C1S78_013685), scpA (C1S78_013690); methylmalonyl-CoA mutase, N-terminal domain: C1S78_018695; methylmalonyl-CoA mutase, C-terminal domain: C1S78_018690.

## Reaction sequence 29
1) Nitrate <=> Nitrite. Nitrite + Acceptor + H2O <=> Nitrate + Reduced acceptor (R00798, EC 1.7.99.-). Catalysed by nitrate reductase / nitrite oxidoreductase, beta subunit: narH (C1S78_027990); nitrate reductase gamma subunit: narI (C1S78_027980). Alternatively: Nitrate + Hydroquinone <=> Nitrite + Quinone + H2O (R09497, EC 1.7.5.1). Catalysed by nitrate reductase / nitrite oxidoreductase, beta subunit: narH; nitrate reductase gamma subunit: narI.
2) Nitrite <=> Ammonia. Ammonia + 3 NAD+ + 2 H2O <=> Nitrite + 3 NADH + 3 H+ (R00787, EC 1.7.1.15). Catalysed by nitrite reductase (NADH) large subunit: nirB (C1S78_001420); nitrite reductase (NADH) small subunit: nirD (C1S78_001425).

## Reaction sequence 30
1) Pyruvate + Thiamin diphosphate => 2-(alpha-Hydroxyethyl)thiamine diphosphate. Pyruvate + Thiamin diphosphate <=> 2-(alpha-Hydroxyethyl)thiamine diphosphate + CO2 (R00014, EC 1.2.4.1, 2.2.1.6). Catalysed by pyruvate dehydrogenase E1 component: C1S78_006360; acetolactate synthase I/II/III large subunit: C1S78_010585; acetolactate synthase I/III small subunit: ilvN.
2) 2-(alpha-Hydroxyethyl)thiamine diphosphate + Enzyme N6-(lipoyl)lysine <=> [Dihydrolipoyllysine-residue acetyltransferase] S-acetyldihydrolipoyllysine + Thiamin diphosphate (R03270, EC 1.2.4.1). Catalysed by pyruvate dehydrogenase E1 component: C1S78_006360.
3) [Dihydrolipoyllysine-residue acetyltransferase] S-acetyldihydrolipoyllysine => Acetyl-CoA + Enzyme N6-(dihydrolipoyl)lysine. Acetyl-CoA + Enzyme N6-(dihydrolipoyl)lysine <=> CoA + [Dihydrolipoyllysine-residue acetyltransferase] S-acetyldihydrolipoyllysine (R02569, EC 2.3.1.12). Catalysed by pyruvate dehydrogenase E2 component (dihydrolipoyllysine-residue acetyltransferase): sucB (C1S78_009495).
* Alternative to steps 1-3: Pyruvate <=> Acetyl-CoA. Pyruvate + CoA + NAD+ <=> Acetyl-CoA + CO2 + NADH + H+ (R00209, EC 1.2.1.104). Catalysed by pyruvate dehydrogenase E1 component: C1S78_006360; dihydrolipoyl dehydrogenase: lpdA; pyruvate dehydrogenase E2 component (dihydrolipoyllysine-residue acetyltransferase): sucB. Alternatively: 2 Reduced ferredoxin + Acetyl-CoA + CO2 + 2 H+ <=> 2 Oxidized ferredoxin + Pyruvate + CoA (R01196, EC 1.2.7.11). Catalysed by 2-oxoglutarate/2-oxoacid ferredoxin oxidoreductase subunit alpha: C1S78_008040; 2-oxoglutarate/2-oxoacid ferredoxin oxidoreductase subunit beta: C1S78_008045.
4) Enzyme N6-(dihydrolipoyl)lysine <=> Enzyme N6-(lipoyl)lysine. Reaction R07618 (lpdA), as in step 3 of reaction sequence 18.

## Reaction sequence 31 (genes listed for only part of it)
1) Sulfate <=> Adenylyl sulfate. ATP + Sulfate <=> Diphosphate + Adenylyl sulfate (R00529, EC 2.7.7.4). Catalysed by bifunctional enzyme CysN/CysC: cysC (C1S78_001700), cysN (C1S78_006630); sulfate adenylyltransferase subunit 2: cysD (C1S78_001705), cysD (C1S78_006625).
2) Adenylyl sulfate <=> 3'-Phosphoadenylyl sulfate. ATP + Adenylyl sulfate <=> ADP + 3'-Phosphoadenylyl sulfate (R00509, EC 2.7.1.25). Catalysed by bifunctional enzyme CysN/CysC: cysC, cysN.
3) 3'-Phosphoadenylyl sulfate <=> Sulfite. Reaction R02021.
4) Sulfite <=> Hydrogen sulfide. Reaction R00858 or R00859.

## Reaction sequence 32
1) Acetyl-CoA <=> Acetyl phosphate. Acetyl-CoA + Orthophosphate <=> CoA + Acetyl phosphate (R00230, EC 2.3.1.8). Catalysed by phosphate acetyltransferase: pta (C1S78_024770).
2) Acetyl phosphate <=> Acetate. ATP + Acetate <=> ADP + Acetyl phosphate (R00315, EC 2.7.2.1). Catalysed by acetate kinase: C1S78_024765.

## Reaction sequence 33 (genes listed for only part of it)
1) 3-Methyl-2-oxobutanoic acid + Acetyl-CoA <=> alpha-Isopropylmalate. Reaction R01213.
2) alpha-Isopropylmalate => (2R,3S)-3-Isopropylmalate. alpha-Isopropylmalate <=> 2-Isopropylmaleate + H2O (R03968, EC 4.2.1.33). Catalysed by 3-isopropylmalate/(R)-2-methylmalate dehydratase large subunit: C1S78_008175, leuC (C1S78_010725). Then: (2R,3S)-3-Isopropylmalate <=> 2-Isopropylmaleate + H2O (R04001, EC 4.2.1.33). Catalysed by 3-isopropylmalate/(R)-2-methylmalate dehydratase large subunit: C1S78_008175, leuC.
3) (2R,3S)-3-Isopropylmalate <=> 4-Methyl-2-oxopentanoate. Reaction R04426 then R01652.

## Reaction sequence 34
1) L-Proline <=> (S)-1-Pyrroline-5-carboxylate. L-Proline + Quinone <=> (S)-1-Pyrroline-5-carboxylate + Hydroquinone (R01253, EC 1.5.5.2). Catalysed by RHH-type transcriptional regulator, proline utilization regulon repressor / proline dehydrogenase / delta 1-pyrroline-5-carboxylate dehydrogenase: C1S78_005945.
2) (S)-1-Pyrroline-5-carboxylate <=> L-Glutamate 5-semialdehyde. L-Glutamate 5-semialdehyde <=> (S)-1-Pyrroline-5-carboxylate + H2O (R03314). Non-enzymatic.

This pathway is Metabolic pathways - Mycolicibacterium mucogenicum.
KEGG pathway mmuc01100
